GCF_009874145.1 (pascalaldo/bigg_models_data): PEP-dependent transporter
Organism: an organism or community that the file does not name
6 reactions and 25 genes.
The model file names no subsystems; reactions are grouped by the subsystem or pathway that their identifiers have in BiGG, VMH, KEGG or MetaCyc, so a group may be only a fragment of its pathway.

1. CELLBpts_2
   Cellobiose [extracellular space] + 2 H+ [cytosol] + Phosphoenolpyruvate [cytosol] -> Cellobiose 6 phosphate C12H21O14P [cytosol] + Pyruvate [cytosol]
   Genes: CLOINNGCF_009874145_01245 or CLOINNGCF_009874145_14545 or (CLOINNGCF_009874145_10325 and CLOINNGCF_009874145_17320) or (CLOINNGCF_009874145_01240 and CLOINNGCF_009874145_01245 and CLOINNGCF_009874145_21590) or (CLOINNGCF_009874145_02290 and CLOINNGCF_009874145_02295 and CLOINNGCF_009874145_10325)

2. DACHpts
   Diacetylchitobiose [extracellular space] + Phosphoenolpyruvate [cytosol] -> Diacetylchitobiose-6-phosphate [cytosol] + Pyruvate [cytosol]
   Genes: CLOINNGCF_009874145_07280 and CLOINNGCF_009874145_07285 and CLOINNGCF_009874145_07290

3. FUCpts
   L-fuculose [extracellular space] + Phosphoenolpyruvate [cytosol] -> L-Fuculose 1-phosphate [cytosol] + Pyruvate [cytosol]

4. GLCADpts
   Alpha D-glucose [extracellular space] + Phosphoenolpyruvate [cytosol] -> Alpha-D-glucose 6 phosphate [cytosol] + Pyruvate [cytosol]
   Genes: CLOINNGCF_009874145_03445 or CLOINNGCF_009874145_03460 or CLOINNGCF_009874145_06090 or CLOINNGCF_009874145_13685 or (CLOINNGCF_009874145_13695 and CLOINNGCF_009874145_17375)

5. D-sorbitol transport via PEP:Pyr PTS (SBTpts)
   Phosphoenolpyruvate [cytosol] + D-Sorbitol [extracellular space] -> Pyruvate [cytosol] + D-Sorbitol 6-phosphate [cytosol]
   Genes: (CLOINNGCF_009874145_08470 and CLOINNGCF_009874145_12105) or (CLOINNGCF_009874145_15350 and CLOINNGCF_009874145_20030 and CLOINNGCF_009874145_20035) or (CLOINNGCF_009874145_12830 and CLOINNGCF_009874145_20030 and CLOINNGCF_009874145_20035 and CLOINNGCF_009874145_20040)

6. TGTpts
   Phosphoenolpyruvate [cytosol] + Tagatose [extracellular space] -> Pyruvate [cytosol] + D-Tagatose 6-phosphate [cytosol]
   Genes: CLOINNGCF_009874145_18230

Genes: CLOINNGCF_009874145_01245, CLOINNGCF_009874145_14545, CLOINNGCF_009874145_10325, CLOINNGCF_009874145_17320, CLOINNGCF_009874145_01240, CLOINNGCF_009874145_21590, CLOINNGCF_009874145_02290, CLOINNGCF_009874145_02295, CLOINNGCF_009874145_07280, CLOINNGCF_009874145_07285, CLOINNGCF_009874145_07290, CLOINNGCF_009874145_03445, CLOINNGCF_009874145_03460, CLOINNGCF_009874145_06090, CLOINNGCF_009874145_13685, CLOINNGCF_009874145_13695, CLOINNGCF_009874145_17375, CLOINNGCF_009874145_08470, CLOINNGCF_009874145_12105, CLOINNGCF_009874145_15350, CLOINNGCF_009874145_20030, CLOINNGCF_009874145_20035, CLOINNGCF_009874145_12830, CLOINNGCF_009874145_20040, CLOINNGCF_009874145_18230